Carbon fixation pathways in prokaryotes in Mycobacterium chubuense (strain NBB4)
Subsystem of Path2Models BMID000000142728, a genome-scale metabolic model of Mycobacterium chubuense (strain NBB4). It holds 30 reactions and 100 genes.
The model assigns no subsystems; reactions are grouped by the KEGG pathway of their KEGG reaction, so a group may be only a fragment of its pathway. Arrows are two-way because the pipeline did not curate directions.

1. Succinate:CoA ligase (ADP-forming), EC 6.2.1.4, 6.2.1.5
   ADP + phosphate + succinyl-CoA(5-) <-> CoA + succinate(2-) + ATP  (intracellular)
   Genes: Mycch_4264 or Mycch_4265

2. Succinate:(acceptor) oxidoreductase, EC 1.3.5.1, 1.3.99.1
   H(+) + succinate(2-) + FAD <-> H(+) + FADH2 + fumarate(2-)  (intracellular)
   Genes: Mycch_0246 or Mycch_0247 or Mycch_1197 or Mycch_1198 or Mycch_1199 or Mycch_1200

3. (S)-malate hydro-lyase (fumarate-forming), EC 4.2.1.2
   H2O + fumarate(2-) <-> (S)-malate  (intracellular)
   Genes: Mycch_4063

4. succinyl-CoA:malate CoA-transferase, EC 2.8.3.-
   succinyl-CoA(5-) + (S)-malate <-> (S)-malyl-CoA + succinate(2-)  (intracellular)
   Genes: Mycch_4264 or Mycch_4265

5. isocitrate hydro-lyase (cis-aconitate-forming), EC 4.2.1.3
   H2O + cis-aconitate(3-) <-> isocitrate(3-)  (intracellular)
   Genes: Mycch_2464

6. Isocitrate:NADP+ oxidoreductase (decarboxylating), EC 1.1.1.42
   CO(2) + 2-oxoglutarate + NADPH <-> NADP(+) + isocitrate(3-)  (intracellular)
   Genes: Mycch_2697

7. 3-oxopropanoate:NADP+ oxidoreductase (CoA-malonylating), EC 1.2.1.-, 1.2.1.18, 1.2.1.75
   H(+) + malonyl-CoA(5-) + NADPH <-> CoA + 3-oxopropanoate + NADP(+)  (intracellular)
   Genes: Mycch_0988 or Mycch_1686 or Mycch_3470

8. 5,10-methylenetetrahydrofolate:NADP+ oxidoreductase, EC 1.5.1.5
   (6R)-5,10-methylenetetrahydrofolate + NADP(+) <-> (6R)-5,10-methenyltetrahydrofolate + NADPH  (intracellular)
   Genes: Mycch_1149

9. 5,10-Methenyltetrahydrofolate 5-hydrolase (decyclizing), EC 3.5.4.9, 6.3.4.3
   H2O + (6R)-5,10-methenyltetrahydrofolate <-> H(+) + 10-formyltetrahydrofolate(2-)  (intracellular)
   Genes: Mycch_1149

10. Formate:tetrahydrofolate ligase (ADP-forming), EC 3.5.4.9, 6.3.4.3
   ATP + formate + (6S)-5,6,7,8-tetrahydrofolate <-> 10-formyltetrahydrofolate(2-) + ADP + phosphate  (intracellular)
   Genes: Mycch_0453 or Mycch_4250 or Mycch_4251

11. formate:NADP+ oxidoreductase, EC 1.2.1.2, 1.2.1.43
   formate + NADP(+) <-> CO(2) + NADPH  (intracellular)
   Genes: Mycch_0823 or Mycch_0824

12. 2-oxoglutarate:ferredoxin oxidoreductase (decarboxylating), EC 1.2.7.3
   2 H(+) + CO(2) + 2 reduced ferredoxin + succinyl-CoA(5-) <-> CoA + 2 oxidized ferredoxin + 2-oxoglutarate  (intracellular)
   Genes: Mycch_3448 or Mycch_3449 or Mycch_0573 or Mycch_1222 or Mycch_3219 or Mycch_5641 or Mycch_5856

13. pyruvate:ferredoxin 2-oxidoreductase (CoA-acetylating), EC 1.2.7.-, 1.2.7.1
   H(+) + CO(2) + reduced ferredoxin + acetyl-CoA(4-) <-> CoA + oxidized ferredoxin + pyruvate  (intracellular)
   Genes: Mycch_0573 or Mycch_1013 or Mycch_1014 or Mycch_1015 or Mycch_1222 or Mycch_3274 or Mycch_3527 or Mycch_3528 or Mycch_3529 or Mycch_5641 or Mycch_5856

14. Pyruvate:carbon-dioxide ligase (ADP-forming), EC 6.4.1.1
   pyruvate + ATP + bicarbonate <-> H(+) + oxaloacetate + ADP + phosphate  (intracellular)
   Genes: Mycch_1891

15. phosphate:oxaloacetate carboxy-lyase (adding phosphate;phosphoenolpyruvate-forming), EC 4.1.1.31
   H(+) + oxaloacetate + phosphate <-> CO(2) + H2O + phosphoenolpyruvate  (intracellular)
   Genes: Mycch_2433 or Mycch_0190

16. ATP:pyruvate,water phosphotransferase, EC 2.7.9.2
   H2O + pyruvate + ATP <-> 2 H(+) + AMP + phosphoenolpyruvate + phosphate  (intracellular)
   Genes: Mycch_1500 or Mycch_2547

17. acetyl-CoA:oxaloacetate C-acetyltransferase [(pro-S)-carboxymethyl-forming, ADP-phosphorylating], EC 2.3.3.8, 4.1.3.6
   CoA + citrate + ATP <-> acetyl-CoA(4-) + oxaloacetate + ADP + phosphate  (intracellular)
   Genes: Mycch_4398 or Mycch_4402 or Mycch_2079 or Mycch_3530 or Mycch_3890

18. Acetate:CoA ligase (AMP-forming), EC 6.2.1.1
   diphosphate(3-) + AMP + acetyl-CoA(4-) <-> CoA + acetate + ATP  (intracellular)
   Genes: Mycch_1012 or Mycch_4782

19. ATP:acetate phosphotransferase, EC 2.7.2.1, 2.7.2.15
   acetyl phosphate(2-) + ADP <-> acetate + ATP  (intracellular)
   Genes: Mycch_0473

20. Acetyl-CoA:acetyl-CoA C-acetyltransferase, EC 2.3.1.16, 2.3.1.9
   CoA + acetoacetyl-CoA(4-) <-> 2 acetyl-CoA(4-)  (intracellular)
   Genes: Mycch_0230 or Mycch_0288 or Mycch_1720 or Mycch_1732 or Mycch_2813 or Mycch_3585 or Mycch_3750 or Mycch_4090 or Mycch_4261 or Mycch_4324 or Mycch_4433 or Mycch_4583 or Mycch_4639 or Mycch_4652 or Mycch_5171 or Mycch_5590 or Mycch_5919

21. acetyl-CoA:phosphate acetyltransferase, EC 2.3.1.8
   CoA + acetyl phosphate(2-) <-> acetyl-CoA(4-) + phosphate  (intracellular)
   Genes: Mycch_0472

22. Acetyl-CoA:carbon-dioxide ligase (ADP-forming), EC 6.4.1.2
   H(+) + malonyl-CoA(5-) + ADP + phosphate <-> acetyl-CoA(4-) + ATP + bicarbonate  (intracellular)
   Genes: Mycch_4378 or Mycch_1265 or Mycch_3533

23. Propanoyl-CoA:carbon-dioxide ligase (ADP-forming), EC 6.4.1.3
   H(+) + (S)-methylmalonyl-CoA(5-) + ADP + phosphate <-> ATP + bicarbonate + propionyl-CoA(4-)  (intracellular)
   Genes: Mycch_1289 or Mycch_4244

24. citrate hydro-lyase (cis-aconitate-forming), EC 4.2.1.3, 4.2.1.4
   H2O + cis-aconitate(3-) <-> citrate  (intracellular)
   Genes: Mycch_2464

25. (S)-3-Hydroxybutanoyl-CoA:NAD+ oxidoreductase, EC 1.1.1.157, 1.1.1.211, 1.1.1.35
   H(+) + NADH(2-) + acetoacetyl-CoA(4-) <-> (S)-3-hydroxybutanoyl-CoA(4-) + NAD(+)  (intracellular)
   Genes: Mycch_4432 or Mycch_0580

26. (S)-3-Hydroxybutanoyl-CoA hydro-lyase, EC 4.2.1.-, 4.2.1.116, 4.2.1.17, 4.2.1.55
   H2O + crotonoyl-CoA(4-) <-> (S)-3-hydroxybutanoyl-CoA(4-)  (intracellular)
   Genes: Mycch_0561 or Mycch_0869 or Mycch_0909 or Mycch_0911 or Mycch_1612 or Mycch_1734 or Mycch_1808 or Mycch_2053 or Mycch_2459 or Mycch_3526 or Mycch_3990 or Mycch_4093 or Mycch_4094 or Mycch_4246 or Mycch_4377 or Mycch_4432 or Mycch_4550 or Mycch_4577 or Mycch_4644 or Mycch_4962 or Mycch_5255 or Mycch_5592 or Mycch_5918

27. (R)-Methylmalonyl-CoA CoA-carbonylmutase, EC 5.4.99.2
   succinyl-CoA(5-) <-> (R)-methylmalonyl-CoA(5-)  (intracellular)
   Genes: Mycch_2479 or Mycch_2480 or Mycch_3704 or Mycch_3705

28. Methylmalonyl-CoA epimerase, EC 5.1.99.1
   (R)-methylmalonyl-CoA(5-) <-> (S)-methylmalonyl-CoA(5-)  (intracellular)
   Genes: Mycch_3751

29. 3-Hydroxypropionyl-CoA hydro-lyase, EC 4.2.1.116, 4.2.1.17
   H2O + acryloyl-CoA(4-) <-> 3-hydroxypropanoyl-CoA(4-)  (intracellular)
   Genes: Mycch_0561 or Mycch_0869 or Mycch_0909 or Mycch_0911 or Mycch_1612 or Mycch_1734 or Mycch_1808 or Mycch_2053 or Mycch_2459 or Mycch_3526 or Mycch_3990 or Mycch_4093 or Mycch_4094 or Mycch_4246 or Mycch_4377 or Mycch_4432 or Mycch_4550 or Mycch_4577 or Mycch_4644 or Mycch_4962 or Mycch_5255 or Mycch_5592 or Mycch_5918

30. mesaconyl-CoA C1,C4-CoA-mutase, EC 2.8.3.-
   mesaconyl-C4-CoA <-> mesaconyl-C1-CoA  (intracellular)
   Genes: Mycch_1953